A KEGG organism pathway
Organism: Janthinobacterium sp. B9-8 (Prokaryotes > Bacteria > Betaproteobacteria > Janthinobacterium)
The steps and any description are KEGG's general ones. This genome's genes are matched to them by orthology.

[Reactions]
3-Oxo-OPC8-CoA => OPC6-CoA. OPC6-CoA + Acetyl-CoA <=> CoA + 3-Oxo-OPC8-CoA (R07891, EC 2.3.1.16). Catalysed by acetyl-CoA acyltransferase: VN23_08625.
3-Oxo-OPC6-CoA => OPC4-CoA. OPC4-CoA + Acetyl-CoA <=> CoA + 3-Oxo-OPC6-CoA (R07895, EC 2.3.1.16). Catalysed by acetyl-CoA acyltransferase: VN23_08625.
3-Oxo-OPC4-CoA => (+)-7-Isojasmonic acid CoA. (+)-7-Isojasmonic acid CoA + Acetyl-CoA <=> CoA + 3-Oxo-OPC4-CoA (R07899, EC 2.3.1.16). Catalysed by acetyl-CoA acyltransferase: VN23_08625.
Phosphatidylcholine => (9Z,12Z,15Z)-Octadecatrienoic acid. Phosphatidylcholine + H2O <=> 1-Acyl-sn-glycero-3-phosphocholine + (9Z,12Z,15Z)-Octadecatrienoic acid (R07859, EC 3.1.1.4). Catalysed by phospholipase A1/A2: VN23_08115.
Phosphatidylcholine => (9Z,12Z,15Z)-Octadecatrienoic acid. Phosphatidylcholine + H2O <=> 2-Acyl-sn-glycero-3-phosphocholine + (9Z,12Z,15Z)-Octadecatrienoic acid (R07860, EC 3.1.1.32). Catalysed by phospholipase A1/A2: VN23_08115.

Name of this pathway: alpha-Linolenic acid metabolism - Janthinobacterium sp. B9-8
KEGG pathway jab00592
Class: Metabolism > Lipid metabolism
